AGORA2 Escherichia coli FDA506: Nucleotide interconversion
Organism: Escherichia coli FDA506
86 reactions and 72 genes.

reaction | equation | compartment | EC | gene rule | PMID
23PDE2: 2,3-Cyclic UMP 3-nucleotidohydrolase | 2,3-cyclic UMP(1-) + H2O -> 3-UMP(2-) + H+ | cytosol | 3.1.4.16 | BE93_RS23335 | -
23PDE4: 2,3-Cyclic CMP 3-nucleotidohydrolase | 2,3-Cyclic CMP + H2O -> 3-cmp + H+ | cytosol | 3.1.4.16 | BE93_RS23335 | -
23PDE7: 2,3-Cyclic AMP 3-nucleotidohydrolase | 2,3-Cyclic AMP + H2O -> 3-AMP(2-) + H+ | cytosol | 3.1.4.16 | BE93_RS23335 | -
23PDE9: 2,3-Cyclic GMP 3-nucleotidohydrolase | 2,3-Cyclic GMP + H2O -> 3-GMP + H+ | cytosol | 3.1.4.16 | BE93_RS23335 | -
ADK1: Adenylate Kinase | AMP + ATP <-> 2 ADP | cytosol | 2.7.4.3 | 1005474.3.1063_17.peg | -
ADK3: Adentylate Kinase (GTP) | AMP + GTP <-> ADP + GDP | cytosol | 2.7.4.10, 2.7.4.4 | 1005474.3.1063_17.peg | -
ADNCYC: Adenylate Cyclase | ATP -> 3,5-cyclic AMP(1-) + Diphosphate | cytosol | 4.6.1.1 | (BE93_RS04970 or WP_000281680.1 or BE93_RS01130) or (WP_000281680.1 or BE93_RS04970 or BE93_RS01130) | -
PDE1: 3, 5-Cyclic-Nucleotide Phosphodiesterase | 3,5-cyclic AMP(1-) + H2O -> AMP + H+ | cytosol | 3.1.4.17, 3.1.4.53 | BE93_RS05045 | -
ADPRDP: ADPribose Diphosphatase | ADPribose + H2O -> AMP + 2 H+ + alpha-D-Ribose 5-phosphate | cytosol | 3.6.1.13 | BE93_RS05035 or WP_000917117.1 | -
AMPN: AMP nucleosidase | AMP + H2O -> Adenine + alpha-D-Ribose 5-phosphate | cytosol | 3.2.2.4 | WP_001060244.1 or BE93_RS10135 | -
ADD: adenine deaminase | Adenine + H2O + H+ -> Hypoxanthine + Ammonium | cytosol | 3.5.4.2 | BE93_RS01790 or WP_001065705.1 | -
HXAND: hypoxanthine dehydrogenase | H2O + Hypoxanthine + NAD+ -> H+ + NADH + Xanthine | cytosol | 1.17.1.4 | BE93_RS20910 or BE93_RS05890 or BE93_RS05885 or BE93_RS05880 | -
PUNP7: Purine-Nucleoside Phosphorylase (Xanthosine) | phosphate + xanthosine <-> alpha-D-Ribose 1-phosphate + Xanthine | cytosol | 2.4.2.-, 2.4.2.1 | BE93_RS22475 or WP_000224877.1 | -
PUNP1: Purine-Nucleoside Phosphorylase (Adenosine) | Adenosine + phosphate <-> Adenine + alpha-D-Ribose 1-phosphate | cytosol | 2.4.2.1 | BE93_RS22475 or WP_000224877.1 | -
AP4AH: Ap4A hydrolase | P(1),P(4)-bis(5-adenosyl) tetraphosphate(4-) + H2O -> 2 ADP + 2 H+ | cytosol | 3.6.1.41 | BE93_RS22145 | -
BPNT: 3, 5-Bisphosphate Nucleotidase | H2O + adenosine 3,5-bismonophosphate(4-) -> AMP + phosphate | cytosol | 3.1.3.7, 3.1.3.97 | BE93_RS23330 | -
CNNH: 3,5-Cyclic-nucleotide 5-nucleotidohydrolase | 3,5-Cyclic nucleotide + H2O <-> Nucleoside 5-phosphate | cytosol | - | BE93_RS05045 | -
CYTDK1: ATPcytidine 5-Phosphotransferase | ATP + Cytidine -> ADP + CMP + H+ | cytosol | 2.7.1.213, 2.7.1.48 | BE93_RS09630 or WP_001295424.1 or (WP_000808389.1 or BE93_RS06250) | -
CYTDK2: cytidine kinase (GTP) | Cytidine + GTP -> CMP + GDP + H+ | cytosol | 2.7.1.213, 2.7.1.48 | BE93_RS09630 or WP_001295424.1 or (BE93_RS06250 or WP_000808389.1) | -
CYTK1: Cytidylate Kinase (CMP) | ATP + CMP <-> ADP + CDP | cytosol | 2.7.4.14, 2.7.4.25 | WP_000125016.1 or BE93_RS17630 | -
ADK5: adenylate kinase (CTP) | AMP + CTP <-> ADP + CDP | cytosol | - | 1005474.3.1063_17.peg | -
NDPK3: Nucleoside-Diphosphate Kinase (ATP:CDP) | ATP + CDP <-> ADP + CTP | cytosol | 2.7.4.6 | BE93_RS07545 or WP_000963837.1 | -
DCTPD2: dCTP deaminase | CTP + H2O + H+ -> Ammonium + UTP | cytosol | 3.5.4.13 | BE93_RS09635 or WP_001234777.1 | -
CTPS1: CTP Synthase (NH3) | ATP + Ammonium + UTP -> ADP + CTP + 2 H+ + phosphate | cytosol | 6.3.4.2 | BE93_RS06360 or (WP_000207678.1 or BE93_RS04400) | -
RNTR3: ribonucleoside-triphosphate reductase (CTP) | CTP + Reduced thioredoxin -> dCTP + H2O + Oxidized thioredoxin | cytosol | 1.17.4.2 | BE93_RS23220 | -
ADK8: adenylate kinase (dCTP) | AMP + dCTP <-> ADP + dCDP | cytosol | - | 1005474.3.1063_17.peg | -
CYTK2: Cytidylate Kinase (dCMP) | ATP + dCMP <-> ADP + dCDP | cytosol | 2.7.4.13, 2.7.4.14, 2.7.4.25 | WP_000125016.1 or BE93_RS17630 | -
NDPK7: Nucleoside-Diphosphate Kinase (ATP:dCDP) | ATP + dCDP <-> ADP + dCTP | cytosol | 2.7.4.6 | BE93_RS07545 or WP_000963837.1 | -
DCTPD: dCTP deaminase | dCTP + H2O + H+ -> dUTP + Ammonium | cytosol | 3.5.4.13 | BE93_RS09635 or WP_001234777.1 | -
ADK11: adenylate kinase (dUTP) | AMP + dUTP <-> ADP + dUDP | cytosol | - | 1005474.3.1063_17.peg | -
NDPK6: Nucleoside-Diphosphate Kinase (ATP:dUDP) | ATP + dUDP <-> ADP + dUTP | cytosol | 2.7.4.6 | BE93_RS07545 or WP_000963837.1 | -
URIDK3: ATP:dUMP Phosphotransferase | ATP + dUMP <-> ADP + dUDP | cytosol | 3.2.1.18 | WP_001301691.1 or BE93_RS23920 or BE93_RS02090 | -
CYTDK4: UTPcytidine 5-phosphotransferase | Cytidine + UTP -> CMP + H+ + UDP | cytosol | 2.7.1.48 | BE93_RS09630 or WP_001295424.1 or (BE93_RS06250 or WP_000808389.1) | -
NDPK2: Nucleoside-Diphosphate Kinase (ATP:UDP) | ATP + UDP <-> ADP + UTP | cytosol | 2.7.4.6 | 1005474.3.3715_16.peg | -
RNTR4: ribonucleoside-triphosphate reductase (UTP) | Reduced thioredoxin + UTP -> dUTP + H2O + Oxidized thioredoxin | cytosol | 1.17.4.2 | BE93_RS23220 | -
UTPATPT: Uridine triphosphate:AMP phosphotransferase | AMP + UTP <-> ADP + UDP | cytosol | 2.7.4.10 | 1005474.3.1063_17.peg | -
RNDR3: Ribonucleoside-Diphosphate Reductase (CDP) | CDP + Reduced thioredoxin -> dCDP + H2O + Oxidized thioredoxin | cytosol | 1.17.4.1 | BE93_RS08840 or (BE93_RS06875 and BE93_RS06885 and BE93_RS06880) or BE93_RS08845 | -
DGK1: Deoxyguanylate Kinase (dGMP:ATP) | ATP + dGMP <-> ADP + dGDP | cytosol | 2.7.4.12, 2.7.4.13, 2.7.4.8 | (BE93_RS23920 or WP_001301691.1 or BE93_RS02090) or (BE93_RS02090 or WP_001301691.1 or BE93_RS23920) | -
ADK9: adenylate kinase (dGTP) | AMP + dGTP <-> ADP + dGDP | cytosol | - | 1005474.3.1063_17.peg | -
NDPK5: Nucleoside-Diphosphate Kinase (ATP:dGDP) | ATP + dGDP <-> ADP + dGTP | cytosol | 2.7.4.6 | BE93_RS07545 or WP_000963837.1 | -
NTPTP1: Nucleoside triphosphate tripolyhydrolase | dGTP + H2O -> Deoxyguanosine + triphosphate(5-) | cytosol | 3.1.5.1 | WP_000057080.1 | -
ADK2: adenylate kinase (Inorganic triphosphate) | AMP + triphosphate(5-) <-> ADP + Diphosphate | cytosol | 2.7.4.3 | BE93_RS19895 or WP_001220233.1 | -
DURIK1: Deoxyuridine Kinase (ATP:Deoxyuridine) | ATP + Deoxyuridine -> ADP + dUMP + H+ | cytosol | 2.7.1.145, 2.7.1.21 | (WP_000068079.1 or BE93_RS14630) or WP_001173673.1 | -
TMDS: Thymidylate Synthase | dUMP + 5,10-Methylenetetrahydrofolate -> 7,8-Dihydrofolate + dTMP | cytosol | 2.1.1.45 | 1005474.3.4030_20.peg | -
DTMPK: DTMP Kinase | ATP + dTMP -> ADP + dTDP | cytosol | 2.7.4.12, 2.7.4.13, 2.7.4.9 | BE93_RS15800 or WP_001256997.1 | -
ADK10: adenylate kinase (dTTP) | AMP + dTTP <-> ADP + dTDP | cytosol | - | 1005474.3.1063_17.peg | -
NDPK4: Nucleoside-Diphosphate Kinase (ATP:dTDP) | ATP + dTDP <-> ADP + dTTP | cytosol | 2.7.4.6 | BE93_RS07545 or WP_000963837.1 | -
DURIPP: Deoxyuridine Phosphorylase | Deoxyuridine + phosphate <-> 2-Deoxy-D-ribose 1-phosphate + uracil | cytosol | 2.4.2.1, 2.4.2.2, 2.4.2.3, 2.4.2.4 | BE93_RS22475 or WP_000224877.1 | -
GTPDPDP: guanosine-5-triphosphate,3-diphosphate diphosphatase | Guanosine 3-diphosphate 5-triphosphate + H2O -> H+ + phosphate + Guanosine 3,5-bis(diphosphate) | cytosol | 3.6.1.40 | WP_001295254.1 or BE93_RS01270 | -
PPGPPDP: guanosine-3,5-bis(diphosphate) 3-diphosphatase | H2O + Guanosine 3,5-bis(diphosphate) -> GDP + Diphosphate | cytosol | 3.1.7.2 | BE93_RS02080 or BE93_RS06340 | -
INSH: Inosine hydrolase | H2O + Inosine -> Hypoxanthine + D-ribose | cytosol | 3.2.2.8 | BE93_RS09155 or BE93_RS22255 | -
NDPK1: Nucleoside-Diphosphate Kinase (ATP:GDP) | ATP + GDP <-> ADP + GTP | cytosol | 2.7.4.6 | BE93_RS07545 or WP_000963837.1 | -
NDPK10: Nucleoside-Diphosphate Kinase (ATP:DIDP) | ATP + dIDP <-> ADP + dITP(4-) | cytosol | 2.7.4.6 | WP_000963837.1 | -
NPPH: ATP:nucleoside-phosphate phosphotransferase | ATP + Nucleoside phosphate <-> ADP + Nucleoside diphosphate | cytosol | - | BE93_RS23920 or WP_001301691.1 or BE93_RS02090 | -
NTD6: 5-Nucleotidase (dAMP) | dAMP(2-) + H2O -> 2-deoxyadenosine + phosphate | cytosol | 3.1.3.5, 3.1.3.89 | BE93_RS19865 | -
DADA: Deoxyadenosine Deaminase | 2-deoxyadenosine + H2O + H+ -> Deoxyinosine + Ammonium | cytosol | 3.5.4.4 | WP_000567512.1 or BE93_RS12315 | -
NTD7: 5-Nucleotidase (AMP) | AMP + H2O -> Adenosine + phosphate | cytosol | 3.1.3.5 | BE93_RS19865 | -
ADNK1: Adenosine Kinase | Adenosine + ATP -> ADP + AMP + H+ | cytosol | 2.7.1.20, 2.7.1.74 | BE93_RS21900 or WP_001269520.1 | -
NTD8: 5-Nucleotidase (dGMP) | dGMP + H2O -> Deoxyguanosine + phosphate | cytosol | 3.1.3.5, 3.1.3.89 | BE93_RS19865 | -
PDE4: 3, 5-Cyclic-Nucleotide Phosphodiesterase | 3,5-cyclic GMP(1-) + H2O -> GMP + H+ | cytosol | 3.1.4.17, 3.1.4.35 | BE93_RS05045 | -
GK1: Guanylate Kinase (GMP:ATP) | ATP + GMP <-> ADP + GDP | cytosol | 2.7.4.8 | (BE93_RS23920 or WP_001301691.1 or BE93_RS02090) or (BE93_RS23920 or WP_001301691.1 or BE93_RS02090) | -
GK2: guanylate kinase (GMPdATP) | dATP + GMP <-> dADP + GDP | cytosol | 2.7.4.8 | BE93_RS02090 or WP_001301691.1 or BE93_RS23920 | -
ADK7: adenylate kinase (dATP) | AMP + dATP <-> ADP + dADP | cytosol | - | 1005474.3.1063_17.peg | -
NDPK8: Nucleoside-Diphosphate Kinase (ATP:dADP) | ATP + dADP <-> ADP + dATP | cytosol | 2.7.4.6 | BE93_RS07545 or WP_000963837.1 | -
r0345: ATP:AMP Phosphotransferase Ec:2.7.4.11 | ATP + dAMP(2-) <-> ADP + dADP | cytosol | 2.7.4.11 | BE93_RS19895 or WP_001220233.1 | -
GMPR: GMP Reductase | GMP + 2 H+ + NADPH -> IMP + NADP+ + Ammonium | cytosol | 1.7.1.7 | 1005474.3.615.peg | -
ADSS: Adenylosuccinate Synthase | L-aspartate + GTP + IMP -> N6-(1,2-Dicarboxyethyl)-AMP + GDP + 2 H+ + phosphate | cytosol | 6.3.4.4 | 1005474.3.248.peg | -
IMPD: IMP Dehydrogenase | H2O + IMP + NAD+ -> H+ + NADH + Xanthosine 5-phosphate | cytosol | 1.1.1.205 | 1005474.3.3704_19.peg | -
GMPS2: GMP Synthase | ATP + L-glutamine + H2O + Xanthosine 5-phosphate -> AMP + L-glutamate + GMP + 2 H+ + Diphosphate | cytosol | 6.3.5.2 | 1005474.3.3705_17.peg | -
NTD9: 5-Nucleotidase (GMP) | GMP + H2O -> Guanosine + phosphate | cytosol | 3.1.3.5 | BE93_RS19865 | -
GNNUC: Guanosine ribohydrolase | Guanosine + H2O -> Guanine + D-ribose | cytosol | 3.2.2.1 | BE93_RS09155 or BE93_RS22255 | -
GSNK: guanosine kinase | ATP + Guanosine -> ADP + GMP + H+ | cytosol | 2.7.1.73 | BE93_RS19880 | -
r1384: Guanosine Aminohydrolase | Guanosine + H2O + H+ <-> Ammonium + xanthosine | cytosol | 3.5.4.15 | BE93_RS09835 | -
XTSNH: Xanthosine hydrolase | H2O + xanthosine -> D-ribose + Xanthine | cytosol | 3.2.2.8 | BE93_RS09155 or BE93_RS22255 | -
NTD10: 5-Nucleotidase (XMP) | H2O + Xanthosine 5-phosphate -> phosphate + xanthosine | cytosol | 3.1.3.5 | BE93_RS19865 | -
RNDR1: Ribonucleoside-Diphosphate Reductase (ADP) | ADP + Reduced thioredoxin -> dADP + H2O + Oxidized thioredoxin | cytosol | 1.17.4.1 | BE93_RS08840 or (BE93_RS06880 and BE93_RS06885 and BE93_RS06875) or BE93_RS08845 | -
RNDR2: Ribonucleoside-Diphosphate Reductase (GDP) | GDP + Reduced thioredoxin -> dGDP + H2O + Oxidized thioredoxin | cytosol | 1.17.4.1 | BE93_RS08840 or (BE93_RS06875 and BE93_RS06885 and BE93_RS06880) or BE93_RS08845 | -
RNDR4: Ribonucleoside-Diphosphate Reductase (UDP) | Reduced thioredoxin + UDP -> dUDP + H2O + Oxidized thioredoxin | cytosol | 1.17.4.1 | BE93_RS08840 or (BE93_RS06880 and BE93_RS06885 and BE93_RS06875) or BE93_RS08845 | -
RNTR1: ribonucleoside-triphosphate reductase (ATP) | ATP + Reduced thioredoxin -> dATP + H2O + Oxidized thioredoxin | cytosol | 1.17.4.2 | BE93_RS23220 | -
RNTR2: ribonucleoside-triphosphate reductase (GTP) | GTP + Reduced thioredoxin -> dGTP + H2O + Oxidized thioredoxin | cytosol | 1.17.4.2 | BE93_RS23220 | -
SADT: Sulfate Adenylyltransferase | ATP + H+ + sulfate -> 5-adenylyl sulfate(2-) + Diphosphate | cytosol | 2.7.7.4 | 1005474.3.3945_9.peg or 1005474.3.3946_10.peg | -
ADSK: Adenylyl-Sulfate Kinase | 5-adenylyl sulfate(2-) + ATP -> ADP + H+ + Phosphoadenosine phosphosulfate | cytosol | 2.7.1.25 | 1005474.3.3944.peg | -
TMDK1: Thymidine Kinase (ATP:Thymidine) | ATP + Thymidine -> ADP + dTMP + H+ | cytosol | 2.7.1.145, 2.7.1.21 | (BE93_RS14630 or WP_000068079.1) or WP_001173673.1 | -
UMPK: UMP Kinase | ATP + UMP <-> ADP + UDP | cytosol | 2.7.4.14, 2.7.4.22, 2.7.4.4 | (WP_001220233.1 or BE93_RS19895) or (BE93_RS02090 or WP_001301691.1 or BE93_RS23920) | -
CYTDK3: ITPcytidine 5-phosphotransferase | Cytidine + ITP(3-) -> CMP + H+ + IDP(3-) | cytosol | 2.7.4.14 | (BE93_RS17630 or WP_000125016.1) or (BE93_RS06250 or WP_000808389.1) | -
NDPK9: Nucleoside-Diphosphate Kinase (ATP:IDP) | ATP + IDP(3-) <-> ADP + ITP(3-) | cytosol | 2.7.4.6 | BE93_RS07545 or WP_000963837.1 | -

Genes: BE93_RS23335, BE93_RS01790, WP_001065705.1, 1005474.3.1063_17.peg, BE93_RS19895, WP_001220233.1, BE93_RS04970, WP_000281680.1, BE93_RS01130, BE93_RS21900, WP_001269520.1, BE93_RS05035, WP_000917117.1, 1005474.3.3944.peg, 1005474.3.248.peg, WP_001060244.1, BE93_RS10135, BE93_RS22145, BE93_RS23330, BE93_RS05045, BE93_RS06360, WP_000207678.1, BE93_RS04400, BE93_RS09630, WP_001295424.1, WP_000808389.1, BE93_RS06250, BE93_RS17630, WP_000125016.1, WP_000567512.1, BE93_RS12315, BE93_RS09635, WP_001234777.1, BE93_RS23920, WP_001301691.1, BE93_RS02090, BE93_RS15800, WP_001256997.1, WP_000068079.1, BE93_RS14630, WP_001173673.1, BE93_RS22475, WP_000224877.1, 1005474.3.615.peg, 1005474.3.3705_17.peg, BE93_RS09155, BE93_RS22255, BE93_RS19880, WP_001295254.1, BE93_RS01270, BE93_RS20910, BE93_RS05890, BE93_RS05885, BE93_RS05880, 1005474.3.3704_19.peg, BE93_RS07545, WP_000963837.1, 1005474.3.3715_16.peg, BE93_RS19865, WP_000057080.1, BE93_RS02080, BE93_RS06340, BE93_RS08840, BE93_RS06880, BE93_RS06885, BE93_RS06875, BE93_RS08845, BE93_RS23220, 1005474.3.3945_9.peg, 1005474.3.3946_10.peg, 1005474.3.4030_20.peg, BE93_RS09835